One subsystem of AGORA2 Escherichia coli O32 H37 str P4, a genome-scale metabolic model of Escherichia coli O32 H37 str P4, version 2.01: 24 reactions and 18 genes.

reaction | equation | compartment | EC | gene rule | PMID
4-amino-4-deoxychorismate synthase | chorismate + L-glutamine => 4-amino-4-deoxychorismate + L-glutamate | cytosol | 2.6.1.85 | 1167694.3.18_22.peg or 1167694.3.2941_21.peg | -
4-aminobenzoate synthase | 4-amino-4-deoxychorismate => 4-Aminobenzoate + H+ + Pyruvate | cytosol | 4.1.3.38 | 1167694.3.2130.peg | -
dihydropteroate synthase | 2-Amino-4-hydroxy-6-hydroxymethyl-7,8-dihydropteridine + 4-Aminobenzoate => Dihydropteroate + H2O | cytosol | 2.5.1.15 | UWO_RS14230 | -
dihydrofolate synthase | ATP + Dihydropteroate + L-glutamate => ADP + 7,8-Dihydrofolate + H+ + phosphate | cytosol | 6.3.2.12 | 1167694.3.1208_11_19.peg | -
dihydrofolate reductase | 7,8-Dihydrofolate + NADP+ <=> Folate + NADPH | cytosol | 1.5.1.3 | UWO_RS18320 or UWO_RS09410 | -
Dihydrofolate Reductase | 7,8-Dihydrofolate + H+ + NADPH <=> NADP+ + 5,6,7,8-Tetrahydrofolate | cytosol | 1.5.1.3 | 1167694.3.2782_12.peg | -
TetrahydrofolateL-glutamate gamma-ligase (ADP-forming) | ATP + L-glutamate + 5,6,7,8-Tetrahydrofolate => ADP + H+ + phosphate + Tetrahydrofolyl-[Glu](2) | cytosol | 6.3.2.17 | 1167694.3.1208_11_19.peg | -
dihydropteroate synthase | 2-Amino-4-hydroxy-6-hydroxymethyl-7,8-dihydropteridine diphosphate + 4-Aminobenzoate => Dihydropteroate + Diphosphate | cytosol | 2.5.1.15 | 1167694.3.1753.peg | -
Folylpolyglutamate Synthetase (10Fthf) | 10-Formyltetrahydrofolate + ATP + 4 L-glutamate => 10-formyltetrahydrofolate-[Glu](5) + ADP + 3 H2O + H+ + phosphate | cytosol | 6.3.2.17 | UWO_RS16840 and UWO_RS16840 | -
alkaline phosphatase (Dihydroneopterin) | 7,8-dihydroneopterin 3-triphosphate(4-) + 3 H2O => Dihydroneopterin + 2 H+ + 3 phosphate | cytosol | 3.1.3.1 | - | -
dihydroneopterin aldolase | Dihydroneopterin => 2-Amino-4-hydroxy-6-hydroxymethyl-7,8-dihydropteridine + glycolaldehyde | cytosol | 4.1.2.25 | 1167694.3.3266_7.peg | -
2-amino-4-hydroxy-6-hydroxymethyldihydropteridine diphosphokinase | 2-Amino-4-hydroxy-6-hydroxymethyl-7,8-dihydropteridine + ATP => 2-Amino-4-hydroxy-6-hydroxymethyl-7,8-dihydropteridine diphosphate + AMP + H+ | cytosol | 2.7.6.3 | 1167694.3.2684.peg | -
Meso-diaminopimelate D-dehydrogenase | meso-2,6-Diaminoheptanedioate + H2O + NADP+ <=> H+ + L-2-Amino-6-oxopimelate + NADPH + Ammonium | cytosol | 1.4.1.16 | 1167694.3.2447.peg | -
Dihydroneopterin triphosphate pyrophosphatase | 7,8-dihydroneopterin 3-triphosphate(4-) + H2O => Dihydroneopterin monophosphate + H+ + Diphosphate | cytosol | 3.6.1.- | - | -
Dihydroneopterin monophosphate dephosphorylase | Dihydroneopterin monophosphate + H2O => Dihydroneopterin + phosphate | cytosol | 3.6.1.- | - | -
5-Formethyltetrahydrofolate Cyclo-Ligase | 5-formyltetrahydrofolate(2-) + ATP => ADP + 5,10-Methenyltetrahydrofolate + phosphate | cytosol | 6.3.3.2 | UWO_RS06220 | -
Methenyltetrahydrofolate Cyclohydrolase | H2O + 5,10-Methenyltetrahydrofolate <=> 10-Formyltetrahydrofolate + H+ | cytosol | 3.5.4.9 | UWO_RS03955 and UWO_RS03955 | -
formyltetrahydrofolate deformylase | 10-Formyltetrahydrofolate + H2O => Formate + H+ + 5,6,7,8-Tetrahydrofolate | cytosol | 3.5.1.10 | UWO_RS10590 | -
Methylenetetrahydrofolate Dehydrogenase (NADP) | 5,10-Methylenetetrahydrofolate + NADP+ <=> 5,10-Methenyltetrahydrofolate + NADPH | cytosol | 1.5.1.5 | UWO_RS03955 and UWO_RS03955 | -
methylenetetrahydrofolate reductase NADPH2 | 5-Methyltetrahydrofolate + NADP+ <=> 2 H+ + 5,10-Methylenetetrahydrofolate + NADPH | cytosol | 1.5.1.20 | UWO_RS07750 | -
GTP 7, 8-8, 9-Dihydrolase | GTP + H2O => Formamidopyrimidine nucleoside triphosphate | cytosol | 3.5.4.16 | UWO_RS20690 | -
Formamidopyrimidine Nucleoside Triphosphate 7, 8-8, 9-Dihydrolase | Formamidopyrimidine nucleoside triphosphate + H2O => 2,5-Diaminopyrimidine nucleoside triphosphate + Formate + H+ | cytosol | 3.5.4.16 | UWO_RS20690 | -
GTP 7, 8-8, 9-Dihydrolase | 2,5-Diaminopyrimidine nucleoside triphosphate => 2,5-Diamino-6-(5-triphosphoryl-3,4-trihydroxy-2-oxopentyl)- amino-4-oxopyrimidine | cytosol | 3.5.4.16 | UWO_RS20690 | -
2-Amino-4-Hydroxy-6- (Erythro-1, 2, 3-Trihydroxypropyl) Dihydropteridine Triphosphate 7, 8-8, 9-Dihydrolase | 7,8-dihydroneopterin 3-triphosphate(4-) + H2O => 2,5-Diamino-6-(5-triphosphoryl-3,4-trihydroxy-2-oxopentyl)- amino-4-oxopyrimidine | cytosol | 3.5.4.16 | UWO_RS20690 | -

Genes: 1167694.3.2130.peg, 1167694.3.18_22.peg, 1167694.3.2941_21.peg, 1167694.3.2447.peg, UWO_RS18320, UWO_RS09410, 1167694.3.2782_12.peg, 1167694.3.1208_11_19.peg, 1167694.3.3266_7.peg, UWO_RS14230, 1167694.3.1753.peg, UWO_RS16840, UWO_RS06220, UWO_RS10590, 1167694.3.2684.peg, UWO_RS07750, UWO_RS03955, UWO_RS20690

Subsystem: Folate metabolism